One subsystem of Lactobacillus johnsonii strain UMNLJ21 (Tjmoutinho/Lactobacillus), a genome-scale metabolic model of Lactobacillus johnsonii: 9 reactions and 8 genes.
The model file names no subsystems; reactions are grouped by the subsystem or pathway that their identifiers have in BiGG, VMH, KEGG or MetaCyc, so a group may be only a fragment of its pathway.

1. Succinate-semialdehyde:NADP+ oxidoreductase, EC 1.2.1.16, 1.2.1.79
   H2O + NADP + 4-Oxobutanoate → NADPH + Succinate + 2 H+  (cytosol)
   Genes: 33959_._307_._peg_._345

2. N-Acetyl-L-aspartate amidohydrolase, EC 3.5.1.15
   H2O + N-Acetyl-L-aspartate ⇌ Acetate + L-Aspartate  (cytosol)
   Genes: 33959_._307_._peg_._1066

3. L-aspartate:L-glutamine amido-ligase (AMP-forming), EC 6.3.5.4
   H2O + ATP + L-Aspartate + L-Glutamine → PPi + AMP + L-Glutamate + 2 H+ + L-Asparagine  (cytosol)
   Genes: 33959_._307_._peg_._1797

4. L-Glutamate:ammonia ligase (ADP-forming), EC 6.3.1.2
   ATP + NH3 + L-Glutamate → ADP + Phosphate + L-Glutamine + H+  (cytosol)
   Genes: 33959_._307_._peg_._520

5. L-Glutamine amidohydrolase, EC 3.5.1.2, 3.5.1.38, 6.3.5.4
   H2O + L-Glutamine → NH3 + L-Glutamate  (cytosol)
   Genes: 33959_._307_._peg_._1377

6. L-Aspartate:2-oxoglutarate aminotransferase, EC 2.6.1.1
   2-Oxoglutarate + L-Aspartate ⇌ L-Glutamate + Oxaloacetate  (cytosol)
   Genes: 33959_._307_._peg_._665

7. L-Aspartate:ammonia ligase (AMP-forming), EC 6.3.1.1, 6.3.5.4
   ATP + NH3 + L-Aspartate → PPi + AMP + 2 H+ + L-Asparagine  (cytosol)
   Genes: 33959_._307_._peg_._172

8. Succinate-semialdehyde:NAD+ oxidoreductase, EC 1.2.1.16, 1.2.1.24
   H2O + NAD + 4-Oxobutanoate → NADH + Succinate + 2 H+  (cytosol)
   Genes: 33959_._307_._peg_._345

9. Carbon-dioxide:ammonia ligase (ADP-forming,carbamate-phosphorylating), EC 6.3.4.16, 6.3.4.16-
   H2O + 2 ATP + CO2 + NH3 ⇌ 2 ADP + Phosphate + 3 H+ + Carbamoylphosphate  (cytosol)
   Genes: 33959_._307_._peg_._1688

Subsystem: Alanine, aspartate and glutamate metabolism